# Quorum sensing - Bartonella sp. WD16.2
KEGG pathway barw02024
Organism: Bartonella sp. WD16.2 (Prokaryotes > Bacteria > Alphaproteobacteria > Bartonella)
Derived from the reference map by orthology, which does not show that the pathway is active here.
Class: Cellular Processes > Cellular community - prokaryotes

Quorum sensing (QS) is a regulatory system that allows bacteria to share information about cell density and adjust gene expression accordingly. All QS bacteria produce and release chemical signal molecules called autoinducers (AIs) that increase in concentration as a function of cell density. The most commonly studied AIs belong to one of the following three categories: acylated homoserine lactones, also referred to as AI-1, used by Gram-negative bacteria; peptide signals, used by Gram-positive bacteria; and AI-2, used by both Gram-negative and Gram-positive bacteria. QS can be divided into at least 4 steps: production of AIs by the bacterial cell; release of AIs, either actively or passively, into the surrounding environment; recognition of AIs by specific receptors; and leading to changes in gene regulation once they exceed a threshold concentration. The processes controlled by QS include virulence, competence, conjugation, antibiotic production, motility, sporulation, and biofilm formation.

## Genes
BWD162_004780: RNA-binding protein Hfq [K03666]
BWD162_004560: 3-deoxy-D-arabinoheptulosonate-7-phosphate synthase [K01626; EC 2.5.1.54]
BWD162_012200: type IV secretion system protein VirB2 [K20528]
BWD162_012190: type IV secretion system protein VirB3 [K20529]
BWD162_005940: amino acid/amide ABC transporter substrate-binding protein, HAAT family [K01999]
BWD162_005930: amino acid/amide ABC transporter membrane protein 1, HAAT family [K01997]
BWD162_005920: amino acid/amide ABC transporter membrane protein 2, HAAT family [K01998]
BWD162_005910: amino acid/amide ABC transporter ATP-binding protein 1, HAAT family [K01995]
BWD162_005900: amino acid/amide ABC transporter ATP-binding protein 2, HAAT family [K01996]
BWD162_010300: transcriptional regulator [K09823]
BWD162_004850: diaminohydroxyphosphoribosylaminopyrimidine deaminase [K11752; EC 3.5.4.26, 1.1.1.193]
BWD162_006990: peptide/nickel transport system substrate-binding protein [K02035]
BWD162_009960: peptide/nickel transport system substrate-binding protein [K02035]
BWD162_009970: peptide/nickel transport system substrate-binding protein [K02035]
BWD162_009950: peptide/nickel transport system permease protein [K02033]
BWD162_009940: peptide/nickel transport system permease protein [K02034]
BWD162_009930: peptide/nickel transport system ATP-binding protein [K02031]
BWD162_009920: peptide/nickel transport system ATP-binding protein [K02032]
BWD162_010150: protein translocase subunit yidC [K03217]
BWD162_008720: protein translocase subunit secF/protein translocase subunit secD [K12257]
BWD162_004130: protein translocase subunit secE/sec61 gamma [K03073]
BWD162_003770: protein translocase subunit secG [K03075]
BWD162_008240: protein translocase subunit secY/sec61 alpha [K03076]
BWD162_003720: protein translocase subunit yajC [K03210]
BWD162_002090: protein translocase subunit secA [K03070; EC 7.4.2.8]
BWD162_014650: signal recognition particle-docking protein FtsY [K03110]
BWD162_015660: protein translocase subunit secB [K03071]
BWD162_014110: signal recognition particle subunit FFH/SRP54 (srp54) [K03106; EC 3.6.5.4]
